blankName (saracardoso/Metabolic_Models): Chondroitin sulfate degradation
Organism: Homo sapiens
44 reactions and 17 genes.

1. MAR07501
   chondroitin sulfate A (GalNAc4S-GlcA) proteoglycan + H2O → [protein]-L-serine + chondroitin sulfate A (GalNAc4S-GlcA), free chain  (lysosome)
   MetaNetX MNXR96921 Closed in the default model.

2. MAR07502, EC 3.1.6.12
   chondroitin sulfate A (GalNAc4S-GlcA), free chain + H2O → chondroitin sulfate A (GalNAc4S-GlcA), degradation product 1 + H+ + sulfate  (lysosome)
   Genes: ARSB
   MetaNetX MNXR104179 Closed in the default model.

3. MAR07504, EC 3.2.1.52
   chondroitin sulfate A (GalNAc4S-GlcA), degradation product 1 + H2O → chondroitin sulfate A (GalNAc4S-GlcA), degradation product 2 + N-acetylgalactosamine  (lysosome)
   Genes: HEXB or HEXD or HEXA
   MetaNetX MNXR101819 Closed in the default model.

4. MAR07505, EC 3.2.1.31
   chondroitin sulfate A (GalNAc4S-GlcA), degradation product 2 + H2O → chondroitin sulfate A (GalNAc4S-GlcA), degradation product 3 + glucuronate  (lysosome)
   Genes: KL or GUSB
   MetaNetX MNXR100158 Closed in the default model.

5. MAR07506, EC 3.1.6.12
   chondroitin sulfate A (GalNAc4S-GlcA), degradation product 3 + H2O → chondroitin sulfate A (GalNAc4S-GlcA), degradation product 4 + H+ + sulfate  (lysosome)
   Genes: ARSB
   MetaNetX MNXR104180

6. MAR07507, EC 3.2.1.35, 3.2.1.52
   chondroitin sulfate A (GalNAc4S-GlcA), degradation product 4 + H2O → chondroitin sulfate A (GalNAc4S-GlcA), degradation product 5 + N-acetylgalactosamine  (lysosome)
   Genes: HEXB or HYAL2 or HYAL4 or SPAM1 or HYAL1 or HEXD or HYAL3 or HEXA
   MetaNetX MNXR101828

7. MAR07508
   chondroitin sulfate A (GalNAc4S-GlcA), degradation product 5 + 4 H2O → D-xylose + 2 galactose + glucuronate + H+ + sulfate  (lysosome)
   MetaNetX MNXR101072

8. MAR07503, EC 3.2.1.35, 3.2.1.52
   chondroitin sulfate A (GalNAc4S-GlcA), free chain + 2 H2O → chondroitin sulfate A (GalNAc4S-GlcA), degradation product 2 + H+ + N-acetylgalactosamine + sulfate  (lysosome)
   Genes: HEXB or HYAL2 or HYAL4 or SPAM1 or HYAL1 or HEXD or HYAL3 or HEXA
   MetaNetX MNXR101846 Closed in the default model.

9. MAR07513
   chondroitin sulfate B - dermatan sulfate (IdoA2S-GalNAc4S) proteoglycan + H2O → [protein]-L-serine + chondroitin sulfate B - dermatan sulfate (IdoA2S-GalNAc4S), free chain  (lysosome)
   MetaNetX MNXR96922

10. MAR07514, EC 3.1.6.12
   chondroitin sulfate B - dermatan sulfate (IdoA2S-GalNAc4S), free chain + H2O → chondroitin sulfate B - dermatan sulfate (IdoA2S-GalNAc4S), degradation product 1 + H+ + sulfate  (lysosome)
   Genes: ARSB
   MetaNetX MNXR104181 Closed in the default model.

11. MAR07516, EC 3.2.1.52
   chondroitin sulfate B - dermatan sulfate (IdoA2S-GalNAc4S), degradation product 1 + H2O → chondroitin sulfate B - dermatan sulfate (IdoA2S-GalNAc4S), degradation product 2 + N-acetylgalactosamine  (lysosome)
   Genes: HEXB or HEXD or HEXA
   MetaNetX MNXR101829 Closed in the default model.

12. MAR07517, EC 3.1.6.13
   chondroitin sulfate B - dermatan sulfate (IdoA2S-GalNAc4S), degradation product 2 + H2O → chondroitin sulfate B - dermatan sulfate (IdoA2S-GalNAc4S), degradation product 3 + H+ + sulfate  (lysosome)
   Genes: IDS
   MetaNetX MNXR104161

13. MAR07518, EC 3.2.1.76
   chondroitin sulfate B - dermatan sulfate (IdoA2S-GalNAc4S), degradation product 3 + H2O → chondroitin sulfate A (GalNAc4S-GlcA), degradation product 3 + L-iduronic acid  (lysosome)
   Genes: IDUA
   MetaNetX MNXR100800

14. MAR07515, EC 3.2.1.35, 3.2.1.52
   chondroitin sulfate B - dermatan sulfate (IdoA2S-GalNAc4S), free chain + 2 H2O → chondroitin sulfate B - dermatan sulfate (IdoA2S-GalNAc4S), degradation product 2 + H+ + N-acetylgalactosamine + sulfate  (lysosome)
   Genes: HEXB or HYAL2 or HYAL4 or SPAM1 or HYAL1 or HEXD or HYAL3 or HEXA
   MetaNetX MNXR101850

15. MAR07525
   chondroitin sulfate C (GalNAc6S-GlcA) proteoglycan + H2O → [protein]-L-serine + chondroitin sulfate C (GalNAc6S-GlcA), free chain  (lysosome)
   MetaNetX MNXR96923

16. MAR07526, EC 3.1.6.4, 3.2.1.18, 3.2.1.23, 3.4.16.5
   chondroitin sulfate C (GalNAc6S-GlcA), free chain + H2O → chondroitin sulfate C (GalNAc6S-GlcA), degradation product 1 + H+ + sulfate  (lysosome)
   Genes: CTSA and GALNS and GLB1 and NEU1
   MetaNetX MNXR104229

17. MAR07528, EC 3.2.1.52
   chondroitin sulfate C (GalNAc6S-GlcA), degradation product 1 + H2O → chondroitin sulfate C (GalNAc6S-GlcA), degradation product 2 + N-acetylgalactosamine  (lysosome)
   Genes: HEXB or HEXD or HEXA
   MetaNetX MNXR101830

18. MAR07529, EC 3.2.1.31
   chondroitin sulfate C (GalNAc6S-GlcA), degradation product 2 + H2O → chondroitin sulfate C (GalNAc6S-GlcA), degradation product 3 + glucuronate  (lysosome)
   Genes: KL or GUSB
   MetaNetX MNXR100159

19. MAR07530, EC 3.1.6.4, 3.2.1.18, 3.2.1.23, 3.4.16.5
   chondroitin sulfate C (GalNAc6S-GlcA), degradation product 3 + H2O → chondroitin sulfate C (GalNAc6S-GlcA), degradation product 4 + H+ + sulfate  (lysosome)
   Genes: CTSA and GALNS and GLB1 and NEU1
   MetaNetX MNXR104230

20. MAR07532, EC 3.2.1.52
   chondroitin sulfate C (GalNAc6S-GlcA), degradation product 4 + H2O → chondroitin sulfate C (GalNAc6S-GlcA), degradation product 5 + N-acetylgalactosamine  (lysosome)
   Genes: HEXB or HEXD or HEXA
   MetaNetX MNXR101831

21. MAR07533
   chondroitin sulfate C (GalNAc6S-GlcA), degradation product 5 + 4 H2O → D-xylose + 2 galactose + glucuronate + H+ + sulfate  (lysosome)
   MetaNetX MNXR101073

22. MAR07531, EC 3.2.1.52
   chondroitin sulfate C (GalNAc6S-GlcA), degradation product 3 + 2 H2O → chondroitin sulfate C (GalNAc6S-GlcA), degradation product 5 + H+ + N-acetylgalactosamine + sulfate  (lysosome)
   Genes: HEXB or HEXD or HEXA
   MetaNetX MNXR101852 Closed in the default model.

23. MAR07527, EC 3.2.1.52
   chondroitin sulfate C (GalNAc6S-GlcA), free chain + 2 H2O → chondroitin sulfate C (GalNAc6S-GlcA), degradation product 2 + H+ + N-acetylgalactosamine + sulfate  (lysosome)
   Genes: HEXB or HEXD or HEXA
   MetaNetX MNXR101851 Closed in the default model.

24. MAR07541
   chondroitin sulfate D (GlcNAc6S-GlcA2S) proteoglycan + H2O → [protein]-L-serine + chondroitin sulfate D (GlcNAc6S-GlcA2S), free chain  (lysosome)
   MetaNetX MNXR96924

25. MAR07542, EC 3.1.6.4, 3.2.1.18, 3.2.1.23, 3.4.16.5
   chondroitin sulfate D (GlcNAc6S-GlcA2S), free chain + H2O → chondroitin sulfate D (GlcNAc6S-GlcA2S), degradation product 1 + H+ + sulfate  (lysosome)
   Genes: CTSA and GALNS and GLB1 and NEU1
   MetaNetX MNXR104231

26. MAR07544, EC 3.2.1.52
   chondroitin sulfate D (GlcNAc6S-GlcA2S), degradation product 1 + H2O → chondroitin sulfate D (GlcNAc6S-GlcA2S), degradation product 2 + N-acetylgalactosamine  (lysosome)
   Genes: HEXB or HEXD or HEXA
   MetaNetX MNXR101832

27. MAR07545
   chondroitin sulfate D (GlcNAc6S-GlcA2S), degradation product 2 + H2O → chondroitin sulfate D (GlcNAc6S-GlcA2S), degradation product 3 + H+ + sulfate  (lysosome)
   MetaNetX MNXR104162

28. MAR07546, EC 3.2.1.31
   chondroitin sulfate D (GlcNAc6S-GlcA2S), degradation product 3 + H2O → chondroitin sulfate D (GlcNAc6S-GlcA2S), degradation product 4 + glucuronate  (lysosome)
   Genes: KL or GUSB
   MetaNetX MNXR100160

29. MAR07547, EC 3.1.6.4, 3.2.1.18, 3.2.1.23, 3.4.16.5
   chondroitin sulfate D (GlcNAc6S-GlcA2S), degradation product 4 + H2O → chondroitin sulfate D (GlcNAc6S-GlcA2S), degradation product 5 + H+ + sulfate  (lysosome)
   Genes: CTSA and GALNS and GLB1 and NEU1
   MetaNetX MNXR104232

30. MAR07549, EC 3.2.1.52
   chondroitin sulfate D (GlcNAc6S-GlcA2S), degradation product 5 + H2O → chondroitin sulfate D (GlcNAc6S-GlcA2S), degradation product 6 + N-acetylgalactosamine  (lysosome)
   Genes: HEXB or HEXD or HEXA
   MetaNetX MNXR101833

31. MAR07550
   chondroitin sulfate D (GlcNAc6S-GlcA2S), degradation product 6 + H2O → chondroitin sulfate C (GalNAc6S-GlcA), degradation product 5 + H+ + sulfate  (lysosome)
   MetaNetX MNXR104163

32. MAR07548, EC 3.2.1.52
   chondroitin sulfate D (GlcNAc6S-GlcA2S), degradation product 4 + 2 H2O → chondroitin sulfate D (GlcNAc6S-GlcA2S), degradation product 6 + H+ + N-acetylgalactosamine + sulfate  (lysosome)
   Genes: HEXB or HEXD or HEXA
   MetaNetX MNXR101854 Closed in the default model.

33. MAR07543, EC 3.2.1.52
   chondroitin sulfate D (GlcNAc6S-GlcA2S), free chain + 2 H2O → chondroitin sulfate D (GlcNAc6S-GlcA2S), degradation product 2 + H+ + N-acetylgalactosamine + sulfate  (lysosome)
   Genes: HEXB or HEXD or HEXA
   MetaNetX MNXR101853 Closed in the default model.

34. MAR07557
   chondroitin sulfate E (GalNAc4,6diS-GlcA) proteoglycan + H2O → [protein]-L-serine + chondroitin sulfate E (GalNAc4,6diS-GlcA), free chain  (lysosome)
   MetaNetX MNXR96925

35. MAR07558, EC 3.1.6.12
   chondroitin sulfate E (GalNAc4,6diS-GlcA), free chain + H2O → chondroitin sulfate E (GalNAc4,6diS-GlcA), degradation product 1 + H+ + sulfate  (lysosome)
   Genes: ARSB
   MetaNetX MNXR104182

36. MAR07560, EC 3.1.6.4, 3.2.1.18, 3.2.1.23, 3.4.16.5
   chondroitin sulfate E (GalNAc4,6diS-GlcA), degradation product 1 + H2O → chondroitin sulfate E (GalNAc4,6diS-GlcA), degradation product 2 + H+ + sulfate  (lysosome)
   Genes: CTSA and GALNS and GLB1 and NEU1
   MetaNetX MNXR104233

37. MAR07561, EC 3.2.1.52
   chondroitin sulfate E (GalNAc4,6diS-GlcA), degradation product 2 + H2O → chondroitin sulfate E (GalNAc4,6diS-GlcA), degradation product 3 + N-acetylgalactosamine  (lysosome)
   Genes: HEXB or HEXD or HEXA
   MetaNetX MNXR101834

38. MAR07562, EC 3.2.1.31
   chondroitin sulfate E (GalNAc4,6diS-GlcA), degradation product 3 + H2O → chondroitin sulfate E (GalNAc4,6diS-GlcA), degradation product 4 + glucuronate  (lysosome)
   Genes: KL or GUSB
   MetaNetX MNXR100161

39. MAR07563, EC 3.2.1.52
   chondroitin sulfate E (GalNAc4,6diS-GlcA), degradation product 4 + 3 H2O → chondroitin sulfate E (GalNAc4,6diS-GlcA), degradation product 7 + 2 H+ + N-acetylgalactosamine + 2 sulfate  (lysosome)
   Genes: HEXB or HEXD or HEXA
   MetaNetX MNXR101856

40. MAR07567
   chondroitin sulfate E (GalNAc4,6diS-GlcA), degradation product 7 + 5 H2O → D-xylose + 2 galactose + glucuronate + 2 H+ + 2 sulfate  (lysosome)
   MetaNetX MNXR101074

41. MAR07564, EC 3.1.6.12
   chondroitin sulfate E (GalNAc4,6diS-GlcA), degradation product 4 + H2O → chondroitin sulfate E (GalNAc4,6diS-GlcA), degradation product 5 + H+ + sulfate  (lysosome)
   Genes: ARSB
   MetaNetX MNXR104183 Closed in the default model.

42. MAR07565, EC 3.4.16.5, 3.2.1.35, 3.1.6.4, 3.2.1.23
   chondroitin sulfate E (GalNAc4,6diS-GlcA), degradation product 5 + H2O → chondroitin sulfate E (GalNAc4,6diS-GlcA), degradation product 6 + H+ + sulfate  (lysosome)
   Genes: CTSA or HYAL2 or HYAL4 or SPAM1 or HYAL1 or GALNS or GLB1 or HYAL3
   MetaNetX MNXR104234 Closed in the default model.

43. MAR07566, EC 3.2.1.52
   chondroitin sulfate E (GalNAc4,6diS-GlcA), degradation product 6 + H2O → chondroitin sulfate E (GalNAc4,6diS-GlcA), degradation product 7 + N-acetylgalactosamine  (lysosome)
   Genes: HEXB or HEXD or HEXA
   MetaNetX MNXR101835 Closed in the default model.

44. MAR07559, EC 3.2.1.35, 3.2.1.52
   chondroitin sulfate E (GalNAc4,6diS-GlcA), free chain + 3 H2O → chondroitin sulfate E (GalNAc4,6diS-GlcA), degradation product 3 + 2 H+ + N-acetylgalactosamine + 2 sulfate  (lysosome)
   Genes: HEXB or HYAL2 or HYAL4 or SPAM1 or HYAL1 or HEXD or HYAL3 or HEXA
   MetaNetX MNXR101855 Closed in the default model.